SRR9220107.asm1 (Gibbons-Lab/2021_microbiome_course_data): Transport, ABC system
Organism: an organism or community that the file does not name
23 reactions and 28 genes.
The model file names no subsystems; reactions are grouped by the subsystem or pathway that their identifiers have in BiGG, VMH, KEGG or MetaCyc, so a group may be only a fragment of its pathway.

1. GABA transport via ABC system  periplasm
   4-Aminobutanoate [periplasm] + ATP [cytosol] + H2O [cytosol] => 4-Aminobutanoate [cytosol] + ADP [cytosol] + H+ [cytosol] + Phosphate [cytosol]
   Genes: k141_119_111 and k141_169_32 and k141_200_19

2. L Alaninylglutamate  LalaLglu  transport via ABC system  periplasm
   L-alanine-L-glutamate [periplasm] + ATP [cytosol] + H2O [cytosol] => L-alanine-L-glutamate [cytosol] + ADP [cytosol] + H+ [cytosol] + Phosphate [cytosol]
   Genes: k141_211_10 and k141_211_12 and k141_211_7 and k141_211_8 and k141_211_9

3. L Alaninylhistidine  Ala His  transport via ABC system  periplasm
   L alaninylhistidine [periplasm] + ATP [cytosol] + H2O [cytosol] => ADP [cytosol] + L alaninylhistidine [cytosol] + H+ [cytosol] + Phosphate [cytosol]
   Genes: k141_211_10 and k141_211_12 and k141_211_7 and k141_211_8 and k141_211_9

4. L Alaninylleucine  Ala Leu  transport via ABC system  periplasm
   L alaninylleucine [periplasm] + ATP [cytosol] + H2O [cytosol] => ADP [cytosol] + L alaninylleucine [cytosol] + H+ [cytosol] + Phosphate [cytosol]
   Genes: k141_211_10 and k141_211_12 and k141_211_7 and k141_211_8 and k141_211_9

5. L Alaninylthreonine  Ala thr  transport via ABC system  periplasm
   L alaninylthreonine [periplasm] + ATP [cytosol] + H2O [cytosol] => ADP [cytosol] + L alaninylthreonine [cytosol] + H+ [cytosol] + Phosphate [cytosol]
   Genes: k141_211_10 and k141_211_12 and k141_211_7 and k141_211_8 and k141_211_9

6. L Alaninyltryptophan  Ala Trp  transport via ABC system  periplasm
   L alaninyltryptophan [periplasm] + ATP [cytosol] + H2O [cytosol] => ADP [cytosol] + L alaninyltryptophan [cytosol] + H+ [cytosol] + Phosphate [cytosol]
   Genes: k141_211_10 and k141_211_12 and k141_211_7 and k141_211_8 and k141_211_9

7. Carnosine transport via ABC system  periplasm
   ATP [cytosol] + L-Carnosine [periplasm] + H2O [cytosol] => ADP [cytosol] + L-Carnosine [cytosol] + H+ [cytosol] + Phosphate [cytosol]
   Genes: k141_211_10 and k141_211_12 and k141_211_7 and k141_211_8 and k141_211_9

8. D Ornithine transport via ABC system  periplasm
   ATP [cytosol] + H2O [cytosol] + D-Ornithine [periplasm] => ADP [cytosol] + H+ [cytosol] + D-Ornithine [cytosol] + Phosphate [cytosol]
   Genes: k141_119_116 and k141_119_118 and k141_99_121 and k141_99_122

9. D valine transport via ABC system  periplasm
   ATP [cytosol] + H2O [cytosol] + D Valine [periplasm] => ADP [cytosol] + H+ [cytosol] + Phosphate [cytosol] + D Valine [cytosol]
   Genes: k141_152_113 and k141_152_114 and k141_152_115 and k141_152_116 and k141_152_119

10. L Glycinylglutamine  Gly Gln  transport via ABC system  periplasm
   ATP [cytosol] + L glycinylglutamine [periplasm] + H2O [cytosol] => ADP [cytosol] + L glycinylglutamine [cytosol] + H+ [cytosol] + Phosphate [cytosol]
   Genes: k141_211_10 and k141_211_12 and k141_211_7 and k141_211_8 and k141_211_9

11. L Glycinylglutamate  Gly Glu  transport via ABC system  periplasm
   ATP [cytosol] + L glycinylglutamate [periplasm] + H2O [cytosol] => ADP [cytosol] + L glycinylglutamate [cytosol] + H+ [cytosol] + Phosphate [cytosol]
   Genes: k141_211_10 and k141_211_12 and k141_211_7 and k141_211_8 and k141_211_9

12. L Glycinilglycine  Gly Gly  transport via ABC system  periplasm
   ATP [cytosol] + Glycylglycine [periplasm] + H2O [cytosol] => ADP [cytosol] + Glycylglycine [cytosol] + H+ [cytosol] + Phosphate [cytosol]
   Genes: k141_211_10 and k141_211_12 and k141_211_7 and k141_211_8 and k141_211_9

13. L Glycinylmethionine  Gly Met  transport via ABC system  periplasm
   ATP [cytosol] + L Glycinylmethionine [periplasm] + H2O [cytosol] => ADP [cytosol] + L Glycinylmethionine [cytosol] + H+ [cytosol] + Phosphate [cytosol]
   Genes: k141_211_10 and k141_211_12 and k141_211_7 and k141_211_8 and k141_211_9

14. L Glycinilphenylalanin  Gly Phe  transport via ABC system  periplasm
   ATP [cytosol] + Glycylphenylalanine [periplasm] + H2O [cytosol] => ADP [cytosol] + Glycylphenylalanine [cytosol] + H+ [cytosol] + Phosphate [cytosol]
   Genes: k141_211_10 and k141_211_12 and k141_211_7 and k141_211_8 and k141_211_9

15. L Glycinylserine  Gly Ser  transport via ABC system  periplasm
   ATP [cytosol] + L glycinylserine [periplasm] + H2O [cytosol] => ADP [cytosol] + L glycinylserine [cytosol] + H+ [cytosol] + Phosphate [cytosol]
   Genes: k141_211_10 and k141_211_12 and k141_211_7 and k141_211_8 and k141_211_9

16. L Histidinylglycine  His Gly  transport via ABC system  periplasm
   ATP [cytosol] + H2O [cytosol] + L histidinylglycine [periplasm] => ADP [cytosol] + H+ [cytosol] + L histidinylglycine [cytosol] + Phosphate [cytosol]
   Genes: k141_211_10 and k141_211_12 and k141_211_7 and k141_211_8 and k141_211_9

17. L Histidinylhistidine  His His  transport via ABC system  periplasm
   ATP [cytosol] + H2O [cytosol] + L histidinylhistidine [periplasm] => ADP [cytosol] + H+ [cytosol] + L histidinylhistidine [cytosol] + Phosphate [cytosol]
   Genes: k141_211_10 and k141_211_12 and k141_211_7 and k141_211_8 and k141_211_9

18. L leucylleucine  leuleu  transport via ABC system  periplasm
   ATP [cytosol] + H2O [cytosol] + Leucylleucine [periplasm] => ADP [cytosol] + H+ [cytosol] + Leucylleucine [cytosol] + Phosphate [cytosol]
   Genes: k141_211_10 and k141_211_12 and k141_211_7 and k141_211_8 and k141_211_9

19. Phenylacetaldehyde transport via ABC system  periplasm
   ATP [cytosol] + H2O [cytosol] + Phenylacetaldehyde [periplasm] => ADP [cytosol] + H+ [cytosol] + Phenylacetaldehyde [cytosol] + Phosphate [cytosol]
   Genes: k141_12_6

20. Phenyl ethylamine transport via ABC system  periplasm
   ATP [cytosol] + H2O [cytosol] + Phenethylamine [periplasm] => ADP [cytosol] + H+ [cytosol] + Phenethylamine [cytosol] + Phosphate [cytosol]
   Genes: k141_12_6

21. Siroheme transport via ABC system  periplasm to cytosol
   ATP [cytosol] + H2O [cytosol] + Siroheme [periplasm] => ADP [cytosol] + H+ [cytosol] + Phosphate [cytosol] + Siroheme [cytosol]
   Genes: k141_121_10 and k141_121_11 and k141_121_6 and k141_257_8

22. Urea transport via ABC system (periplasm)
   ATP [cytosol] + H2O [cytosol] + Urea [periplasm] => ADP [cytosol] + H+ [cytosol] + Phosphate [cytosol] + Urea [cytosol]
   Genes: k141_152_113 and k141_152_114 and k141_152_116

23. Pentanesulfonate transport via ABC system  periplasm
   ATP [cytosol] + H2O [cytosol] + Pentanesulfonate [periplasm] => ADP [cytosol] + H+ [cytosol] + Pentanesulfonate [cytosol] + Phosphate [cytosol]
   Genes: (k141_12_25 and k141_12_26 and k141_12_28) or (k141_226_20 and k141_226_21 and k141_226_22)

Genes: k141_119_111, k141_169_32, k141_200_19, k141_211_10, k141_211_12, k141_211_7, k141_211_8, k141_211_9, k141_119_116, k141_119_118, k141_99_121, k141_99_122, k141_152_113, k141_152_114, k141_152_115, k141_152_116, k141_152_119, k141_12_6, k141_121_10, k141_121_11, k141_121_6, k141_257_8, k141_12_25, k141_12_26, k141_12_28, k141_226_20, k141_226_21, k141_226_22